Amino Acid Metabolism;Arginine and proline metabolism in Plasmodium falciparum 3D7
Subsystem of pfal (Chenmengpin/computational-biology), a genome-scale metabolic model of Plasmodium falciparum 3D7. It holds 6 reactions and 3 genes.

reaction | equation | compartment | EC | gene rule | PMID
ARGN: arginase | L-Arginine + H2O → Ornithine + Urea | cytosol | 3.5.3.1 | PF3D7_0906500 | -
P5CRxr: pyrroline-5-carboxylatereductasereversible(NADH) | 1-Pyrroline-5-carboxylate + 2 H+ + Nicotinamide adenine dinucleotide-reduced ⇌ NAD+ + L-Proline | cytosol | - | PF3D7_1357900 | -
P5CRyr: pyrroline-5-carboxylasereductase(NADP)reversible | 1-Pyrroline-5-carboxylate + 2 H+ + Nicotinamide adenine dinucleotide phosphate-reduced ⇌ NADP+ + L-Proline | cytosol | - | PF3D7_1357900 | -
PROAKGOX1: L-Proline,2-oxoglutarate:oxygen oxido reductase(4-hydroxylating)(ER) | 2-Oxoglutarate + O2 + L-Proline → trans-4-Hydroxy-L-proline + CO2 + Succinate | cytosol | 1.14.11, 1.14.11.2 | PF3D7_0814500 | -
HPROxr: L-hydroxyprolineoxidase(NAD),reversible | trans-4-Hydroxy-L-proline + NAD+ ⇌ L-1-Pyrroline-3-hydroxy-5-carboxylate + 2 H+ + Nicotinamide adenine dinucleotide-reduced | cytosol | - | PF3D7_1357900 | -
HPROyr: L-hydroxyprolineoxidase(NAPD),reversible | trans-4-Hydroxy-L-proline + NADP+ ⇌ L-1-Pyrroline-3-hydroxy-5-carboxylate + 2 H+ + Nicotinamide adenine dinucleotide phosphate-reduced | cytosol | - | PF3D7_1357900 | -

Genes: PF3D7_0906500, PF3D7_1357900, PF3D7_0814500